# Biosynthesis of various plant secondary metabolites - Exiguobacterium sp. N4-1P
KEGG pathway exi00999
Organism: Exiguobacterium sp. N4-1P (Prokaryotes > Bacteria > Bacilli > Exiguobacterium)
Genes are placed on KEGG's reference pathway by orthology. The organism may not use every step.
Only part of this genome's gene assignments is listed here.
Class: Metabolism > Biosynthesis of other secondary metabolites

## Reactions
cis-beta-D-Glucosyl-2-hydroxycinnamate => cis-2-Hydroxycinnamate. cis-beta-D-Glucosyl-2-hydroxycinnamate + H2O <=> cis-2-Hydroxycinnamate + D-Glucose (R04998, EC 3.2.1.21). Catalysed by beta-glucosidase: A0126_01625.
3-Dehydroshikimate => 3,5-Dehydroshikimate. 3-Dehydroshikimate + NADP+ <=> 3,5-Dehydroshikimate + NADPH + H+ (R12885, EC 1.1.1.25). Catalysed by shikimate dehydrogenase: aroE (A0126_03850).
